# Arginine and proline metabolism - Leclercia sp. W6
KEGG pathway ley00330
Organism: Leclercia sp. W6 (Prokaryotes > Bacteria > Enterobacteria > Leclercia)
The steps and any description are KEGG's general ones. This genome's genes are matched to them by orthology.
Class: Metabolism > Amino acid metabolism

## Arginine succinyltransferase pathway, arginine => glutamate (module M00879, complete in this genome)
1. L-Arginine => N2-Succinyl-L-arginine. Succinyl-CoA + L-Arginine <=> CoA + N2-Succinyl-L-arginine (R00832, EC 2.3.1.109). Catalysed by arginine N-succinyltransferase: DVA43_08360.
2. N2-Succinyl-L-arginine => N2-Succinyl-L-ornithine. N2-Succinyl-L-arginine + 2 H2O <=> N2-Succinyl-L-ornithine + CO2 + 2 Ammonia (R04189, EC 3.5.3.23). Catalysed by succinylarginine dihydrolase: astB (DVA43_08350).
3. N2-Succinyl-L-ornithine => N-Succinyl-L-glutamate 5-semialdehyde. N2-Succinyl-L-ornithine + 2-Oxoglutarate <=> N-Succinyl-L-glutamate 5-semialdehyde + L-Glutamate (R04217, EC 2.6.1.81). Catalysed by succinylornithine aminotransferase: DVA43_08365.
4. N-Succinyl-L-glutamate 5-semialdehyde => N-Succinyl-L-glutamate. N-Succinyl-L-glutamate 5-semialdehyde + NAD+ + H2O <=> N-Succinyl-L-glutamate + NADH + H+ (R05049, EC 1.2.1.71). Catalysed by succinylglutamic semialdehyde dehydrogenase: astD (DVA43_08355).
5. N-Succinyl-L-glutamate => L-Glutamate. N-Succinyl-L-glutamate + H2O <=> L-Glutamate + Succinate (R00411, EC 3.5.1.96). Catalysed by succinylglutamate desuccinylase: astE (DVA43_08345).

## Polyamine biosynthesis, arginine => agmatine => putrescine => spermidine (module M00133, complete in this genome)
1. L-Arginine => Agmatine. L-Arginine <=> Agmatine + CO2 (R00566, EC 4.1.1.19). Catalysed by arginine decarboxylase: DVA43_22495.
2. Agmatine => Putrescine. Agmatine + H2O <=> Putrescine + Urea (R01157, EC 3.5.3.11). Catalysed by agmatinase: speB (DVA43_22520).
3. New starting compound: S-Adenosyl-L-methionine => S-Adenosylmethioninamine. S-Adenosyl-L-methionine + H+ <=> S-Adenosylmethioninamine + CO2 (R00178, EC 4.1.1.50). Catalysed by S-adenosylmethionine decarboxylase: DVA43_13885.
4. S-Adenosylmethioninamine + Putrescine => Spermidine. S-Adenosylmethioninamine + Putrescine <=> 5'-Methylthioadenosine + Spermidine (R01920, EC 2.5.1.16). Catalysed by spermidine synthase: DVA43_13880.

## Proline biosynthesis, glutamate => proline (module M00015, complete in this genome)
1. L-Glutamate => L-Glutamyl 5-phosphate. ATP + L-Glutamate <=> ADP + L-Glutamyl 5-phosphate (R00239, EC 2.7.2.11). Catalysed by glutamate 5-kinase: DVA43_13300.
2. L-Glutamyl 5-phosphate => L-Glutamate 5-semialdehyde. L-Glutamate 5-semialdehyde + Orthophosphate + NADP+ <=> L-Glutamyl 5-phosphate + NADPH + H+ (R03313, EC 1.2.1.41). Catalysed by glutamate-5-semialdehyde dehydrogenase: proA (DVA43_13295).
3. L-Glutamate 5-semialdehyde <=> (S)-1-Pyrroline-5-carboxylate. L-Glutamate 5-semialdehyde <=> (S)-1-Pyrroline-5-carboxylate + H2O (R03314). Non-enzymatic.
4. (S)-1-Pyrroline-5-carboxylate <=> L-Proline. L-Proline + NADP+ <=> (S)-1-Pyrroline-5-carboxylate + NADPH + H+ (R01251, EC 1.5.1.2). Catalysed by pyrroline-5-carboxylate reductase: DVA43_12955.

## Proline degradation, proline => glutamate (module M00970, complete in this genome)
1. L-Proline => (S)-1-Pyrroline-5-carboxylate. L-Proline + Quinone <=> (S)-1-Pyrroline-5-carboxylate + Hydroquinone (R01253, EC 1.5.5.2). Catalysed by RHH-type transcriptional regulator, proline utilization regulon repressor / proline dehydrogenase / delta 1-pyrroline-5-carboxylate dehydrogenase: DVA43_09485.
2. (S)-1-Pyrroline-5-carboxylate <=> L-Glutamate 5-semialdehyde. L-Glutamate 5-semialdehyde <=> (S)-1-Pyrroline-5-carboxylate + H2O (R03314). Non-enzymatic.
3. L-Glutamate 5-semialdehyde => L-Glutamate. L-Glutamate 5-semialdehyde + NADP+ + H2O <=> L-Glutamate + NADPH + H+ (R13148, EC 1.2.1.88). Catalysed by RHH-type transcriptional regulator, proline utilization regulon repressor / proline dehydrogenase / delta 1-pyrroline-5-carboxylate dehydrogenase: DVA43_09485.

## Further reactions
- N4-Acetylaminobutanal => 4-Acetamidobutanoate. N4-Acetylaminobutanal + NAD+ + H2O <=> 4-Acetamidobutanoate + NADH + H+ (R05050, EC 1.2.1.3). Catalysed by aldehyde dehydrogenase (NAD+): DVA43_15005.
- (S)-1-Pyrroline-5-carboxylate <=> L-Proline. L-Proline + NAD+ <=> (S)-1-Pyrroline-5-carboxylate + NADH + H+ (R01248, EC 1.5.1.2). Catalysed by pyrroline-5-carboxylate reductase: DVA43_12955.
- L-Ornithine => Putrescine. L-Ornithine <=> Putrescine + CO2 (R00670, EC 4.1.1.17). Catalysed by ornithine decarboxylase: DVA43_22345.
- 4-Guanidinobutanamide => 4-Guanidinobutanoate. 4-Guanidinobutanamide + H2O <=> 4-Guanidinobutanoate + Ammonia (R03180, EC 3.5.1.4). Catalysed by amidase: DVA43_04220, DVA43_07870.
- 4-Aminobutyraldehyde => 4-Aminobutanoate. 4-Aminobutyraldehyde + NADP+ + H2O <=> 4-Aminobutanoate + NADPH + H+ (R01986, EC 1.2.1.3). Catalysed by aldehyde dehydrogenase (NAD+): DVA43_15005.
- 4-Aminobutyraldehyde => 4-Aminobutanoate. 4-Aminobutyraldehyde + NAD+ + H2O <=> 4-Aminobutanoate + NADH + H+ (R02549, EC 1.2.1.19, 1.2.1.3). Catalysed by aldehyde dehydrogenase (NAD+): DVA43_15005; aminobutyraldehyde dehydrogenase: patD (DVA43_05845), patD (DVA43_15145).
- Putrescine => 4-Aminobutyraldehyde. Putrescine + 2-Oxoglutarate <=> 4-Aminobutyraldehyde + L-Glutamate (R01155, EC 2.6.1.82). Catalysed by putrescine aminotransferase: ygjG (DVA43_21160).
- Creatinine => N-Methylhydantoin. Creatinine + H2O <=> N-Methylhydantoin + Ammonia (R02922, EC 3.5.4.21). Catalysed by cytosine/creatinine deaminase: DVA43_19870.
- L-Glutamate 5-semialdehyde => L-Glutamate. L-Glutamate 5-semialdehyde + NAD+ + H2O <=> L-Glutamate + NADH + H+ (R00245, EC 1.2.1.88). Catalysed by RHH-type transcriptional regulator, proline utilization regulon repressor / proline dehydrogenase / delta 1-pyrroline-5-carboxylate dehydrogenase: DVA43_09485.
- (S)-1-Pyrroline-5-carboxylate => L-Glutamate. (S)-1-Pyrroline-5-carboxylate + NAD+ + 2 H2O <=> L-Glutamate + NADH + H+ (R00707, EC 1.2.1.88). Catalysed by RHH-type transcriptional regulator, proline utilization regulon repressor / proline dehydrogenase / delta 1-pyrroline-5-carboxylate dehydrogenase: DVA43_09485.
- L-1-Pyrroline-3-hydroxy-5-carboxylate => Hydroxyproline. Hydroxyproline + NAD+ <=> L-1-Pyrroline-3-hydroxy-5-carboxylate + NADH + H+ (R03291, EC 1.5.1.2). Catalysed by pyrroline-5-carboxylate reductase: DVA43_12955.
- L-1-Pyrroline-3-hydroxy-5-carboxylate => Hydroxyproline. Hydroxyproline + NADP+ <=> L-1-Pyrroline-3-hydroxy-5-carboxylate + NADPH + H+ (R03293, EC 1.5.1.2). Catalysed by pyrroline-5-carboxylate reductase: DVA43_12955.
- L-4-Hydroxyglutamate semialdehyde => L-erythro-4-Hydroxyglutamate. L-erythro-4-Hydroxyglutamate + NADH + H+ <=> L-4-Hydroxyglutamate semialdehyde + NAD+ + H2O (R05051, EC 1.2.1.88). Catalysed by RHH-type transcriptional regulator, proline utilization regulon repressor / proline dehydrogenase / delta 1-pyrroline-5-carboxylate dehydrogenase: DVA43_09485.
- L-erythro-4-Hydroxyglutamate => (4R)-4-Hydroxy-2-oxoglutarate. L-erythro-4-Hydroxyglutamate + 2-Oxoglutarate <=> (4R)-4-Hydroxy-2-oxoglutarate + L-Glutamate (R05052, EC 2.6.1.1). Catalysed by aspartate aminotransferase: DVA43_10000.
- L-1-Pyrroline-3-hydroxy-5-carboxylate => L-erythro-4-Hydroxyglutamate. L-1-Pyrroline-3-hydroxy-5-carboxylate + NAD+ + 2 H2O <=> L-erythro-4-Hydroxyglutamate + NADH + H+ (R04444, EC 1.2.1.88). Catalysed by RHH-type transcriptional regulator, proline utilization regulon repressor / proline dehydrogenase / delta 1-pyrroline-5-carboxylate dehydrogenase: DVA43_09485.
- L-1-Pyrroline-3-hydroxy-5-carboxylate => L-erythro-4-Hydroxyglutamate. L-1-Pyrroline-3-hydroxy-5-carboxylate + NADP+ + 2 H2O <=> L-erythro-4-Hydroxyglutamate + NADPH + H+ (R04445, EC 1.2.1.88). Catalysed by RHH-type transcriptional regulator, proline utilization regulon repressor / proline dehydrogenase / delta 1-pyrroline-5-carboxylate dehydrogenase: DVA43_09485.

## Compounds on the reference map, across all species
Peptide; S-Adenosyl-L-methionine; Pyruvate; L-Glutamate; Glyoxylate; L-Arginine; L-Ornithine; Urea; Putrescine; L-Proline; Agmatine; Sarcosine; p-Coumaroyl-CoA; Creatine; Spermidine; 4-Aminobutanoate; Feruloyl-CoA; 5-Aminopentanoate; N-Carbamoylputrescine; L-Aspartate 4-semialdehyde; Nitric oxide; 4-Aminobutyraldehyde; Guanidinoacetate; Spermine; D-Proline; Creatinine; Homocarnosine; 1,3-Diaminopropane; 4-Guanidinobutanoate; N-Carbamoylsarcosine; 5-Amino-2-oxopentanoic acid; S-Adenosylmethioninamine; Hydroxyproline; L-Glutamate 5-semialdehyde; N-Acetyl-L-glutamate 5-semialdehyde; Nopaline; Phosphocreatine; N-Methylhydantoin; 4-Guanidinobutanal; N-Acetylputrescine; 4-Acetamidobutanoate; 4-Guanidinobutanamide; Phosphoguanidinoacetate; L-Glutamyl 5-phosphate; N2-Succinyl-L-arginine; Norspermidine; N2-Succinyl-L-ornithine; 1-Pyrroline-2-carboxylate; 5-Guanidino-2-oxopentanoate; (S)-1-Pyrroline-5-carboxylate; Octopine; L-1-Pyrroline-3-hydroxy-5-carboxylate; trans-3-Hydroxy-L-proline; N-Succinyl-L-glutamate; N-Succinyl-L-glutamate 5-semialdehyde; N(omega)-Hydroxyarginine; N4-Acetylaminobutanal; L-4-Hydroxyglutamate semialdehyde; L-Arginine phosphate; (4R)-4-Hydroxy-2-oxoglutarate; L-erythro-4-Hydroxyglutamate; Feruloylputrescine; gamma-L-Glutamylputrescine; gamma-Glutamyl-gamma-aminobutyraldehyde; 4-(L-gamma-Glutamylamino)butanoate; Carboxyspermidine; Carboxynorspermidine; p-Coumaroylputrescine; cis-3-Hydroxy-L-proline

## Modules complete in this genome
- Polyamine biosynthesis, arginine => agmatine => putrescine => spermidine (M00133)
- Proline biosynthesis, glutamate => proline (M00015)
- Arginine succinyltransferase pathway, arginine => glutamate (M00879)
- Proline degradation, proline => glutamate (M00970)

## Related pathways
- Citrate cycle (TCA cycle); Arginine biosynthesis; Alanine, aspartate and glutamate metabolism; Glycine, serine and threonine metabolism; Cysteine and methionine metabolism; Lysine degradation; beta-Alanine metabolism; D-Amino acid metabolism; Glutathione metabolism; Glyoxylate and dicarboxylate metabolism; Butanoate metabolism; Pantothenate and CoA biosynthesis
